# Glycerolipid metabolism - Stenotrophomonas sp. Pemsol
KEGG pathway steo00561
Organism: Stenotrophomonas sp. Pemsol (Prokaryotes > Bacteria > other Gammaproteobacteria > Stenotrophomonas)
Derived from the reference map by orthology, which does not show that the pathway is active here.
Only part of this genome's gene assignments is listed here.
Class: Metabolism > Lipid metabolism

[Reactions]
sn-Glycerol 3-phosphate => 1-Acyl-sn-glycerol 3-phosphate. sn-Glycerol 3-phosphate + Acyl-CoA <=> 1-Acyl-sn-glycerol 3-phosphate + CoA (R00851, EC 2.3.1.15). Catalysed by glycerol-3-phosphate O-acyltransferase: PEM_18665.
Glycerol => sn-Glycerol 3-phosphate. ATP + Glycerol <=> ADP + sn-Glycerol 3-phosphate (R00847, EC 2.7.1.30). Catalysed by glycerol kinase: glpK (PEM_15190).
D-Glycerate => 3-Phospho-D-glycerate. ATP + D-Glycerate <=> ADP + 3-Phospho-D-glycerate (R01514, EC 2.7.1.31). Catalysed by D-glycerate 3-kinase: PEM_12605.
Glycerol <=> D-Glyceraldehyde. Glycerol + NADP+ <=> D-Glyceraldehyde + NADPH + H+ (R01041, EC 1.1.1.2). Catalysed by alcohol dehydrogenase (NADP+): PEM_14560.
